Pathway: Microbial metabolism in diverse environments - Cellulosilyticum lentocellum
KEGG pathway cle01120
Organism: Cellulosilyticum lentocellum (Prokaryotes > Bacteria > Clostridia > Cellulosilyticum)
Derived from the reference map by orthology, which does not show that the pathway is active here.
Class: Pathway map

## Pentose phosphate pathway, non-oxidative phase, fructose-6P => ribose-5P (module M00007, complete in this genome)
1. D-Fructose 6-phosphate + D-Glyceraldehyde 3-phosphate <=> D-Erythrose 4-phosphate + D-Xylulose 5-phosphate (R01067, EC 2.2.1.1). Catalysed by transketolase: Clole_0569, Clole_3482.
2. D-Erythrose 4-phosphate + D-Fructose 6-phosphate <=> Sedoheptulose 7-phosphate + D-Glyceraldehyde 3-phosphate. Sedoheptulose 7-phosphate + D-Glyceraldehyde 3-phosphate <=> D-Erythrose 4-phosphate + D-Fructose 6-phosphate (R08575, EC 2.2.1.2). Catalysed by transaldolase: Clole_0568.
3. Sedoheptulose 7-phosphate + D-Glyceraldehyde 3-phosphate <=> D-Ribose 5-phosphate + D-Xylulose 5-phosphate (R01641, EC 2.2.1.1). Catalysed by transketolase: Clole_0569, Clole_3482.
4. D-Xylulose 5-phosphate <=> D-Ribulose 5-phosphate. D-Ribulose 5-phosphate <=> D-Xylulose 5-phosphate (R01529, EC 5.1.3.1). Catalysed by ribulose-phosphate 3-epimerase: Clole_1781.
5. D-Ribulose 5-phosphate <=> D-Ribose 5-phosphate. D-Ribose 5-phosphate <=> D-Ribulose 5-phosphate (R01056, EC 5.3.1.6). Catalysed by ribose 5-phosphate isomerase B: Clole_3683.

## Galacturonate degradation, bacteria, galacturonate => pyruvate + glyceraldehyde-3P (module M00631, complete in this genome)
1. D-Galacturonate <=> D-Tagaturonate (R01983, EC 5.3.1.12). Catalysed by glucuronate isomerase: Clole_1214.
2. D-Tagaturonate <=> D-Altronate. D-Altronate + NAD+ <=> D-Tagaturonate + NADH + H+ (R02555, EC 1.1.1.58). Catalysed by tagaturonate reductase: Clole_1216.
3. D-Altronate <=> 2-Dehydro-3-deoxy-D-gluconate. D-Altronate <=> 2-Dehydro-3-deoxy-D-gluconate + H2O (R01540, EC 4.2.1.7). Catalysed by altronate hydrolase: Clole_1217.
4. 2-Dehydro-3-deoxy-D-gluconate <=> 2-Dehydro-3-deoxy-6-phospho-D-gluconate. ATP + 2-Dehydro-3-deoxy-D-gluconate <=> ADP + 2-Dehydro-3-deoxy-6-phospho-D-gluconate (R01541, EC 2.7.1.45). Catalysed by 2-dehydro-3-deoxygluconokinase: Clole_3855, Clole_3856.
5. 2-Dehydro-3-deoxy-6-phospho-D-gluconate <=> Pyruvate + D-Glyceraldehyde 3-phosphate. 2-Dehydro-3-deoxy-6-phospho-D-gluconate <=> D-Glyceraldehyde 3-phosphate + Pyruvate (R05605, EC 4.1.2.14). Catalysed by 2-dehydro-3-deoxyphosphogluconate aldolase / (4S)-4-hydroxy-2-oxoglutarate aldolase: Clole_3857.

## Phosphate acetyltransferase-acetate kinase pathway, acetyl-CoA => acetate (module M00579, complete in this genome)
1. Acetyl-CoA <=> Acetyl phosphate. Acetyl-CoA + Orthophosphate <=> CoA + Acetyl phosphate (R00230, EC 2.3.1.8). Catalysed by phosphate acetyltransferase: Clole_2316.
2. Acetyl phosphate <=> Acetate. ATP + Acetate <=> ADP + Acetyl phosphate (R00315, EC 2.7.2.1). Catalysed by acetate kinase: Clole_2315.

## Reductive pentose phosphate cycle (Calvin cycle) (module M00165, partly present)
1. CO2 + D-Ribulose 1,5-bisphosphate <=> 3-Phospho-D-glycerate. Reaction R00024. No gene is listed for this step.
2. 3-Phospho-D-glycerate <=> 3-Phospho-D-glyceroyl phosphate. ATP + 3-Phospho-D-glycerate <=> ADP + 3-Phospho-D-glyceroyl phosphate (R01512, EC 2.7.2.3). Catalysed by phosphoglycerate kinase: Clole_2834.
3. 3-Phospho-D-glyceroyl phosphate <=> D-Glyceraldehyde 3-phosphate. D-Glyceraldehyde 3-phosphate + Orthophosphate + NAD+ <=> 3-Phospho-D-glyceroyl phosphate + NADH + H+ (R01061, EC 1.2.1.12). Catalysed by glyceraldehyde 3-phosphate dehydrogenase (phosphorylating): Clole_2835.
4. D-Glyceraldehyde 3-phosphate <=> Glycerone phosphate (R01015, EC 5.3.1.1). Catalysed by triosephosphate isomerase (TIM): Clole_2833.
5. D-Glyceraldehyde 3-phosphate + Glycerone phosphate <=> D-Fructose 1,6-bisphosphate. D-Fructose 1,6-bisphosphate <=> Glycerone phosphate + D-Glyceraldehyde 3-phosphate (R01068, EC 4.1.2.13). Catalysed by fructose-bisphosphate aldolase, class II: Clole_1453.
6. D-Fructose 1,6-bisphosphate <=> D-Fructose 6-phosphate. D-Fructose 1,6-bisphosphate + H2O <=> D-Fructose 6-phosphate + Orthophosphate (R00762, EC 3.1.3.11). Catalysed by fructose-1,6-bisphosphatase III: Clole_2999.
7. D-Fructose 6-phosphate + D-Glyceraldehyde 3-phosphate <=> D-Erythrose 4-phosphate + D-Xylulose 5-phosphate. Reaction R01067 (Clole_0569, Clole_3482), as in step 1 of module M00007.
8. D-Erythrose 4-phosphate + Glycerone phosphate <=> Sedoheptulose 1,7-bisphosphate. Sedoheptulose 1,7-bisphosphate <=> Glycerone phosphate + D-Erythrose 4-phosphate (R01829, EC 4.1.2.13). Catalysed by fructose-bisphosphate aldolase, class II: Clole_1453.
9. From the product of step 7: D-Erythrose 4-phosphate + D-Fructose 6-phosphate <=> Sedoheptulose 7-phosphate + D-Glyceraldehyde 3-phosphate. Reaction R08575 (Clole_0568), as in step 2 of module M00007.
10. From the product of step 8: Sedoheptulose 1,7-bisphosphate <=> Sedoheptulose 7-phosphate. Reaction R01845. No gene is listed for this step.
11. Sedoheptulose 7-phosphate + D-Glyceraldehyde 3-phosphate <=> D-Ribose 5-phosphate + D-Xylulose 5-phosphate. Reaction R01641 (Clole_0569, Clole_3482), as in step 3 of module M00007.
12. D-Ribose 5-phosphate <=> D-Ribulose 5-phosphate. Reaction R01056 (Clole_3683), as in step 5 of module M00007.
13. From the product of step 11: D-Xylulose 5-phosphate <=> D-Ribulose 5-phosphate. Reaction R01529 (Clole_1781), as in step 4 of module M00007.
14. D-Ribulose 5-phosphate <=> D-Ribulose 1,5-bisphosphate. Reaction R01523. No gene is listed for this step.

## Pentose phosphate pathway (Pentose phosphate cycle) (module M00004, partly present)
1. beta-D-Glucose 6-phosphate <=> D-Glucono-1,5-lactone 6-phosphate. Reaction R02736 or R10907. No gene is listed for this step.
2. D-Glucono-1,5-lactone 6-phosphate <=> 6-Phospho-D-gluconate. Reaction R02035. No gene is listed for this step.
3. 6-Phospho-D-gluconate <=> D-Ribulose 5-phosphate. Reaction R01528 or R10221. No gene is listed for this step.
4. D-Ribulose 5-phosphate <=> D-Xylulose 5-phosphate. Reaction R01529 (Clole_1781), as in step 4 of module M00007.
5. From the product of step 3: D-Ribulose 5-phosphate <=> D-Ribose 5-phosphate. Reaction R01056 (Clole_3683), as in step 5 of module M00007.
6. D-Ribose 5-phosphate + D-Xylulose 5-phosphate <=> Sedoheptulose 7-phosphate + D-Glyceraldehyde 3-phosphate. Reaction R01641 (Clole_0569, Clole_3482), as in step 3 of module M00007.
7. Sedoheptulose 7-phosphate + D-Glyceraldehyde 3-phosphate <=> D-Erythrose 4-phosphate + D-Fructose 6-phosphate. Reaction R08575 (Clole_0568), as in step 2 of module M00007.
8. D-Erythrose 4-phosphate + D-Xylulose 5-phosphate <=> D-Fructose 6-phosphate + D-Glyceraldehyde 3-phosphate. Reaction R01067 (Clole_0569, Clole_3482), as in step 1 of module M00007.
9. D-Fructose 6-phosphate <=> alpha-D-Glucose 6-phosphate. alpha-D-Glucose 6-phosphate <=> D-Fructose 6-phosphate (R13199, EC 5.3.1.9). Catalysed by glucose-6-phosphate isomerase: Clole_1062.
10. alpha-D-Glucose 6-phosphate <=> beta-D-Glucose 6-phosphate (R02739, EC 5.3.1.9). Catalysed by glucose-6-phosphate isomerase: Clole_1062.

## Further reactions
* Acetyl-CoA <=> Malonyl-CoA. ATP + Acetyl-CoA + HCO3- <=> ADP + Orthophosphate + Malonyl-CoA (R00742, EC 6.4.1.2). Catalysed by acetyl-CoA carboxylase, biotin carboxylase subunit: Clole_3047; acetyl-CoA carboxylase carboxyl transferase subunit alpha: Clole_3045; acetyl-CoA carboxylase carboxyl transferase subunit beta: Clole_3046; acetyl-CoA carboxylase biotin carboxyl carrier protein: Clole_3049.
* Fumarate <=> (S)-Malate. (S)-Malate <=> Fumarate + H2O (R01082, EC 4.2.1.2). Catalysed by fumarate hydratase subunit alpha: Clole_0768; fumarate hydratase subunit beta: Clole_0769.
* 4-Hydroxy-2-oxopentanoate <=> Pyruvate + Acetaldehyde. Acetaldehyde + Pyruvate <=> 4-Hydroxy-2-oxopentanoate (R00750, EC 4.1.3.39). Catalysed by 4-hydroxy 2-oxovalerate aldolase: Clole_1714.
* Acetaldehyde <=> Acetyl-CoA. Acetaldehyde + CoA + NAD+ <=> Acetyl-CoA + NADH + H+ (R00228, EC 1.2.1.10). Catalysed by acetaldehyde dehydrogenase (acetylating): Clole_4088; acetaldehyde dehydrogenase / alcohol dehydrogenase: Clole_0779, Clole_3867.
* Acetyl-CoA <=> Pyruvate. 2 Reduced ferredoxin + Acetyl-CoA + CO2 + 2 H+ <=> 2 Oxidized ferredoxin + Pyruvate + CoA (R01196, EC 1.2.7.1). Catalysed by pyruvate ferredoxin oxidoreductase alpha subunit: Clole_4160; pyruvate ferredoxin oxidoreductase beta subunit: Clole_4159; pyruvate ferredoxin oxidoreductase delta subunit: Clole_4161; pyruvate ferredoxin oxidoreductase gamma subunit: Clole_4162; pyruvate-ferredoxin/flavodoxin oxidoreductase: Clole_1004, Clole_1006, Clole_2027.
* Acetyl-CoA <=> Pyruvate. Pyruvate + CoA + Oxidized flavodoxin <=> Acetyl-CoA + CO2 + Reduced flavodoxin (R10866, EC 1.2.8.1). Catalysed by pyruvate-ferredoxin/flavodoxin oxidoreductase: Clole_1004, Clole_1006, Clole_2027.
* Pyruvate <=> Phosphoenolpyruvate. ATP + Pyruvate + Orthophosphate <=> AMP + Phosphoenolpyruvate + Diphosphate (R00206, EC 2.7.9.1). Catalysed by pyruvate, orthophosphate dikinase: Clole_2358.
* Isocitrate <=> cis-Aconitate. Isocitrate <=> cis-Aconitate + H2O (R01900, EC 4.2.1.3). Catalysed by aconitate hydratase: Clole_3688.
* cis-Aconitate <=> Citrate. Citrate <=> cis-Aconitate + H2O (R01325, EC 4.2.1.3). Catalysed by aconitate hydratase: Clole_3688.
* Oxaloacetate + Acetyl-CoA <=> Citrate. Citrate + CoA <=> Acetyl-CoA + H2O + Oxaloacetate (R00351, EC 2.3.3.1, 2.3.3.3). Catalysed by citrate synthase: Clole_1766; citrate (Re)-synthase: Clole_1325.
* 2-Oxoglutarate <=> L-Glutamate. L-Glutamate + NADP+ + H2O <=> 2-Oxoglutarate + Ammonia + NADPH + H+ (R00248, EC 1.4.1.13, 1.4.1.4). Catalysed by glutamate dehydrogenase (NADP+): Clole_2181; glutamate synthase (NADPH) large chain: Clole_4244; glutamate synthase (NADPH) small chain: Clole_0136, Clole_0612, Clole_4243.
* L-Lysine <=> D-Lysine (R00460, EC 5.1.1.10). Catalysed by amino-acid racemase: Clole_3954.
* Glycine <=> L-Serine. 5,10-Methylenetetrahydrofolate + Glycine + H2O <=> Tetrahydrofolate + L-Serine (R00945, EC 2.1.2.1). Catalysed by glycine hydroxymethyltransferase: Clole_1269.
* D-Glycerate <=> 2-Phospho-D-glycerate. D-Glycerate + ATP <=> 2-Phospho-D-glycerate + ADP (R08572, EC 2.7.1.165). Catalysed by glycerate 2-kinase: Clole_0256.
* 2-Phospho-D-glycerate <=> Phosphoenolpyruvate. 2-Phospho-D-glycerate <=> Phosphoenolpyruvate + H2O (R00658, EC 4.2.1.11). Catalysed by enolase 1/2/3: Clole_2829.
* Phenylacetic acid <=> Phenylacetyl-CoA. ATP + Phenylacetic acid + CoA <=> AMP + Diphosphate + Phenylacetyl-CoA (R02539, EC 6.2.1.30). Catalysed by phenylacetate-CoA ligase: Clole_0771, Clole_0772, Clole_4163.
* Formate + Tetrahydrofolate <=> 10-Formyltetrahydrofolate. Tetrahydrofolate + Formate + ATP <=> ADP + Orthophosphate + 10-Formyltetrahydrofolate (R00943, EC 6.3.4.3). Catalysed by formate--tetrahydrofolate ligase: Clole_2157.
* 10-Formyltetrahydrofolate <=> 5,10-Methenyltetrahydrofolate. 5,10-Methenyltetrahydrofolate + H2O <=> 10-Formyltetrahydrofolate + H+ (R01655, EC 3.5.4.9). Catalysed by methylenetetrahydrofolate dehydrogenase (NADP+) / methenyltetrahydrofolate cyclohydrolase: Clole_2158.
* 5,10-Methenyltetrahydrofolate <=> 5,10-Methylenetetrahydrofolate. 5,10-Methylenetetrahydrofolate + NADP+ <=> 5,10-Methenyltetrahydrofolate + NADPH (R01220, EC 1.5.1.5). Catalysed by methylenetetrahydrofolate dehydrogenase (NADP+) / methenyltetrahydrofolate cyclohydrolase: Clole_2158.
* 5,10-Methylenetetrahydrofolate <=> 5-Methyltetrahydrofolate. 5-Methyltetrahydrofolate + NAD+ <=> 5,10-Methylenetetrahydrofolate + NADH + H+ (R07168, EC 1.5.1.54). Catalysed by methylenetetrahydrofolate reductase (NADH): Clole_3634.
* L-Aspartate <=> 4-Phospho-L-aspartate. ATP + L-Aspartate <=> ADP + 4-Phospho-L-aspartate (R00480, EC 2.7.2.4). Catalysed by aspartate kinase: Clole_1612, Clole_2153.
* 4-Phospho-L-aspartate <=> L-Aspartate 4-semialdehyde. L-Aspartate 4-semialdehyde + Orthophosphate + NADP+ <=> 4-Phospho-L-aspartate + NADPH + H+ (R02291, EC 1.2.1.11). Catalysed by aspartate-semialdehyde dehydrogenase: Clole_0587, Clole_4226.
* L-Xylulose 5-phosphate <=> L-Ribulose 5-phosphate. L-Ribulose 5-phosphate <=> L-Xylulose 5-phosphate (R03244, EC 5.1.3.22). Catalysed by L-ribulose-5-phosphate 3-epimerase: Clole_4029.
* L-Ribulose 5-phosphate <=> D-Xylulose 5-phosphate (R05850, EC 5.1.3.4). Catalysed by L-ribulose-5-phosphate 4-epimerase: Clole_0503.
* D-Fructose 6-phosphate <=> D-Fructose 1,6-bisphosphate. ATP + D-Fructose 6-phosphate <=> ADP + D-Fructose 1,6-bisphosphate (R00756, EC 2.7.1.11). Catalysed by 6-phosphofructokinase 1: Clole_2584; ATP-dependent phosphofructokinase / diphosphate-dependent phosphofructokinase: Clole_2600.
* Oxaloacetate <=> Phosphoenolpyruvate. ATP + Oxaloacetate <=> ADP + Phosphoenolpyruvate + CO2 (R00341, EC 4.1.1.49). Catalysed by phosphoenolpyruvate carboxykinase (ATP): Clole_0617.
* Sulfate <=> Adenylyl sulfate. ATP + Sulfate <=> Diphosphate + Adenylyl sulfate (R00529, EC 2.7.7.4). Catalysed by sulfate adenylyltransferase subunit 1: Clole_0052; sulfate adenylyltransferase subunit 2: Clole_0051.
* Sulfite <=> Hydrogen sulfide. Hydrogen sulfide + 6 Oxidized ferredoxin + 3 H2O <=> Sulfite + 6 Reduced ferredoxin + 6 H+ (R00859, EC 1.8.7.1). Catalysed by sulfite reductase (ferredoxin): Clole_0053.
* Adenylyl sulfate <=> Sulfite. AMP + Sulfite + FAD <=> Adenylyl sulfate + FADH2 (R08553, EC 1.8.99.2). Catalysed by adenylylsulfate reductase, subunit A: Clole_0049; adenylylsulfate reductase, subunit B: Clole_0050.
* Nitrite <=> Ammonia. Ammonia + 2 H2O + 6 Oxidized ferredoxin <=> Nitrite + 6 Reduced ferredoxin + 6 H+ (R00790, EC 1.7.7.1). Catalysed by ferredoxin-nitrite reductase: Clole_2524.
* Acetaldehyde <=> Acetate. Acetaldehyde + NAD+ + H2O <=> Acetate + NADH + H+ (R00710, EC 1.2.1.3). Catalysed by aldehyde dehydrogenase (NAD+): Clole_2175.
* Acetylene <=> Ethylene. Acetylene + Reduced ferredoxin + 2 H+ + ATP + H2O <=> Ethylene + Oxidized ferredoxin + ADP + Orthophosphate (R05496, EC 1.18.6.1). Catalysed by nitrogenase molybdenum-iron protein alpha chain: Clole_0455; nitrogenase iron protein NifH: Clole_0367, Clole_0452; nitrogenase molybdenum-iron protein beta chain: Clole_0456.
* Pyruvate <=> Phosphoenolpyruvate. ATP + Pyruvate <=> ADP + Phosphoenolpyruvate (R00200, EC 2.7.1.40). Catalysed by pyruvate kinase: Clole_1021, Clole_2251, Clole_2583.
* 3-Phosphonopyruvate <=> Phosphonoacetaldehyde. 3-Phosphonopyruvate <=> Phosphonoacetaldehyde + CO2 (R04053, EC 4.1.1.82). Catalysed by phosphonopyruvate decarboxylase: Clole_3575.
* Pyruvate <=> Acetyl-CoA. Acetyl-CoA + Formate <=> CoA + Pyruvate (R00212, EC 2.3.1.54). Catalysed by formate C-acetyltransferase: Clole_0907, Clole_1081, Clole_2255.
* L-Glutamate <=> L-Glutamine. 2 L-Glutamate + NADP+ <=> L-Glutamine + 2-Oxoglutarate + NADPH + H+ (R00114, EC 1.4.1.13). Catalysed by glutamate synthase (NADPH) large chain: Clole_4244; glutamate synthase (NADPH) small chain: Clole_0136, Clole_0612, Clole_4243.
* L-Glutamate <=> L-Glutamyl-tRNA(Glu). tRNA(Glu) + L-Glutamate + ATP <=> L-Glutamyl-tRNA(Glu) + Diphosphate + AMP (R05578, EC 6.1.1.17). Catalysed by glutamyl-tRNA synthetase: Clole_1401.
* L-Glutamyl-tRNA(Glu) <=> (S)-4-Amino-5-oxopentanoate. L-Glutamyl-tRNA(Glu) + NADPH + H+ <=> (S)-4-Amino-5-oxopentanoate + tRNA(Glu) + NADP+ (R04109, EC 1.2.1.70). Catalysed by glutamyl-tRNA reductase: Clole_3657.
* (S)-4-Amino-5-oxopentanoate <=> 5-Aminolevulinate. 5-Aminolevulinate <=> (S)-4-Amino-5-oxopentanoate (R02272, EC 5.4.3.8). Catalysed by glutamate-1-semialdehyde 2,1-aminomutase: Clole_3653.
* 5-Aminolevulinate <=> Porphobilinogen. 2 5-Aminolevulinate <=> Porphobilinogen + 2 H2O (R00036, EC 4.2.1.24). Catalysed by porphobilinogen synthase: Clole_3654.
* Porphobilinogen <=> Hydroxymethylbilane. 4 Porphobilinogen + H2O <=> Hydroxymethylbilane + 4 Ammonia (R00084, EC 2.5.1.61). Catalysed by hydroxymethylbilane synthase: Clole_3656.
* Hydroxymethylbilane <=> Uroporphyrinogen III. Hydroxymethylbilane <=> Uroporphyrinogen III + H2O (R03165, EC 4.2.1.75). Catalysed by uroporphyrinogen III methyltransferase / synthase: Clole_3655.
* Uroporphyrinogen III <=> Precorrin 2. 2 S-Adenosyl-L-methionine + Uroporphyrinogen III <=> 2 S-Adenosyl-L-homocysteine + Precorrin 2 (R03194, EC 2.1.1.107). Catalysed by uroporphyrinogen III methyltransferase / synthase: Clole_3655.
* Isocitrate <=> 2-Oxoglutarate. Isocitrate + NAD+ <=> 2-Oxoglutarate + CO2 + NADH + H+ (R00709, EC 1.1.1.41). Catalysed by isocitrate dehydrogenase (NAD+): Clole_1326.
* 3-Phospho-D-glycerate <=> 3-Phosphonooxypyruvate. 3-Phospho-D-glycerate + NAD+ <=> 3-Phosphonooxypyruvate + NADH + H+ (R01513, EC 1.1.1.95). Catalysed by D-3-phosphoglycerate dehydrogenase / 2-oxoglutarate reductase: Clole_2083.
* D-Glyceraldehyde 3-phosphate <=> 3-Phospho-D-glycerate. D-Glyceraldehyde 3-phosphate + NADP+ + H2O <=> 3-Phospho-D-glycerate + NADPH + H+ (R01058, EC 1.2.1.9). Catalysed by glyceraldehyde-3-phosphate dehydrogenase (NADP+): Clole_3958.
* Glycerone phosphate <=> Methylglyoxal. Glycerone phosphate <=> Methylglyoxal + Orthophosphate (R01016, EC 4.2.3.3). Catalysed by methylglyoxal synthase: Clole_2102, Clole_2256.
* D-Fructose 6-phosphate <=> D-Fructose 1,6-bisphosphate. Diphosphate + D-Fructose 6-phosphate <=> Orthophosphate + D-Fructose 1,6-bisphosphate (R00764, EC 2.7.1.90). Catalysed by ATP-dependent phosphofructokinase / diphosphate-dependent phosphofructokinase: Clole_2600.
* D-Ribose 5-phosphate <=> 5-Phospho-alpha-D-ribose 1-diphosphate. ATP + D-Ribose 5-phosphate <=> AMP + 5-Phospho-alpha-D-ribose 1-diphosphate (R01049, EC 2.7.6.1). Catalysed by ribose-phosphate pyrophosphokinase: Clole_1101, Clole_1541.
* Glutaconyl-1-CoA <=> Crotonoyl-CoA. Glutaconyl-1-CoA <=> Crotonoyl-CoA + CO2 (R03028, EC 1.3.8.6, 7.2.4.5). Catalysed by carboxybiotin decarboxylase: Clole_2003, Clole_2267; glutaconyl-CoA/methylmalonyl-CoA decarboxylase subunit gamma: Clole_2268; glutaconyl-CoA/methylmalonyl-CoA decarboxylase subunit delta: Clole_2269.
* L-Serine <=> O-Acetyl-L-serine. L-Serine + Acetyl-CoA <=> O-Acetyl-L-serine + CoA (R00586, EC 2.3.1.30). Catalysed by serine O-acetyltransferase: Clole_1347, Clole_1507.
* Hydrogen sulfide + O-Acetyl-L-serine <=> Acetate + L-Cysteine. O-Acetyl-L-serine + Hydrogen sulfide <=> L-Cysteine + Acetate (R00897, EC 2.5.1.47). Catalysed by cysteine synthase: Clole_1506, Clole_1686, Clole_4171.
* L-Serine <=> 5,10-Methylenetetrahydromethanopterin. L-Serine + 5,6,7,8-Tetrahydromethanopterin <=> 5,10-Methylenetetrahydromethanopterin + Glycine + H2O (R09099, EC 2.1.2.1). Catalysed by glycine hydroxymethyltransferase: Clole_1269.
* 2-Phospho-D-glycerate <=> 3-Phospho-D-glycerate (R01518, EC 5.4.2.12). Catalysed by 2,3-bisphosphoglycerate-independent phosphoglycerate mutase: Clole_2832; 2,3-bisphosphoglycerate-independent phosphoglycerate mutase: Clole_1611.
* alpha-D-Glucose 6-phosphate <=> beta-D-Fructose 6-phosphate (R02740, EC 5.3.1.9). Catalysed by glucose-6-phosphate isomerase: Clole_1062.
* 4-Hydroxybenzoate <=> Phenol. 4-Hydroxybenzoate <=> Phenol + CO2 (R01238, EC 4.1.1.61). Catalysed by flavin prenyltransferase: Clole_2505.
* 2-Dehydro-3-deoxy-D-gluconate <=> (4S)-4,6-Dihydroxy-2,5-dioxohexanoate. 2-Dehydro-3-deoxy-D-gluconate + NAD+ <=> (4S)-4,6-Dihydroxy-2,5-dioxohexanoate + NADH + H+ (R01542, EC 1.1.1.127). Catalysed by 2-dehydro-3-deoxy-D-gluconate 5-dehydrogenase: Clole_1218, Clole_4233.
* L-Aspartate 4-semialdehyde <=> (2S,4S)-4-Hydroxy-2,3,4,5-tetrahydrodipicolinate. L-Aspartate 4-semialdehyde + Pyruvate <=> (2S,4S)-4-Hydroxy-2,3,4,5-tetrahydrodipicolinate + H2O (R10147, EC 4.3.3.7). Catalysed by 4-hydroxy-tetrahydrodipicolinate synthase: Clole_2633, Clole_2955.
* Ammonia <=> L-Glutamine. ATP + L-Glutamate + Ammonia <=> ADP + Orthophosphate + L-Glutamine (R00253, EC 6.3.1.2). Catalysed by glutamine synthetase: Clole_2194, Clole_4238, Clole_4245.
* 3'-Phosphoadenylyl sulfate <=> Adenylyl sulfate. 3'-Phosphoadenylyl sulfate + H2O <=> Adenylyl sulfate + Orthophosphate (R00508, EC 3.1.3.7). Catalysed by bifunctional oligoribonuclease and PAP phosphatase NrnA: Clole_1254.
* Nitrogen <=> Ammonia. 16 ATP + Nitrogen + 8 Reduced ferredoxin + 8 H+ + 16 H2O <=> 16 Orthophosphate + 16 ADP + 8 Oxidized ferredoxin + 2 Ammonia + Hydrogen (R05185, EC 1.18.6.1). Catalysed by nitrogenase molybdenum-iron protein alpha chain: Clole_0455; nitrogenase iron protein NifH: Clole_0367, Clole_0452; nitrogenase molybdenum-iron protein beta chain: Clole_0456.
* Thiosulfate <=> Sulfite. Thiosulfate + Cyanide ion <=> Sulfite + Thiocyanate (R01931, EC 2.8.1.1). Catalysed by thiosulfate sulfurtransferase: Clole_3435, Clole_3437.
* D-Glucose 1-phosphate <=> UDP-glucose. UTP + D-Glucose 1-phosphate <=> Diphosphate + UDP-glucose (R00289, EC 2.7.7.9). Catalysed by UTP--glucose-1-phosphate uridylyltransferase: Clole_3827.
* UDP-glucose <=> UDP-glucuronate. UDP-glucose + H2O + 2 NAD+ <=> UDP-glucuronate + 2 NADH + 2 H+ (R00286, EC 1.1.1.22). Catalysed by UDPglucose 6-dehydrogenase: Clole_3792.
* O-Phospho-L-serine <=> L-Serine. O-Phospho-L-serine + H2O <=> L-Serine + Orthophosphate (R00582, EC 3.1.3.3). Catalysed by phosphoserine phosphatase: Clole_3957.
* (R)-Lactate <=> Pyruvate. (R)-Lactate + NAD+ <=> Pyruvate + NADH + H+ (R00704, EC 1.1.1.28). Catalysed by D-lactate dehydrogenase: Clole_2223.
* Ethanol <=> Acetaldehyde. Ethanol + NAD+ <=> Acetaldehyde + NADH + H+ (R00754, EC 1.1.1.1). Catalysed by acetaldehyde dehydrogenase / alcohol dehydrogenase: Clole_0779, Clole_3867.
* D-Fructose 1-phosphate <=> Glycerone phosphate. D-Fructose 1-phosphate <=> Glycerone phosphate + D-Glyceraldehyde (R02568, EC 4.1.2.13). Catalysed by fructose-bisphosphate aldolase, class II: Clole_1453.
* alpha-D-Glucose <=> beta-D-Glucose (R01602, EC 5.1.3.3). Catalysed by aldose 1-epimerase: Clole_0530, Clole_2965.
* beta-D-Glucose <=> beta-D-Glucose 6-phosphate. ATP + beta-D-Glucose <=> ADP + beta-D-Glucose 6-phosphate (R01600, EC 2.7.1.2). Catalysed by glucokinase: Clole_1649.
* alpha-D-Glucose <=> alpha-D-Glucose 6-phosphate. ATP + alpha-D-Glucose <=> ADP + alpha-D-Glucose 6-phosphate (R01786, EC 2.7.1.2). Catalysed by glucokinase: Clole_1649.
* D-Glucose 1-phosphate <=> alpha-D-Glucose 6-phosphate (R00959, EC 5.4.2.2). Catalysed by phosphoglucomutase: Clole_4133.
* Butanal <=> Butanoyl-CoA. Butanal + CoA + NAD+ <=> Butanoyl-CoA + NADH + H+ (R01172, EC 1.2.1.10). Catalysed by acetaldehyde dehydrogenase (acetylating): Clole_4088; acetaldehyde dehydrogenase / alcohol dehydrogenase: Clole_0779, Clole_3867.
* D-Glucuronate <=> D-Fructuronate (R01482, EC 5.3.1.12). Catalysed by glucuronate isomerase: Clole_1214.
* L-Homoserine <=> O-Phospho-L-homoserine. ATP + L-Homoserine <=> ADP + O-Phospho-L-homoserine (R01771, EC 2.7.1.39). Catalysed by homoserine kinase: Clole_1613.
* O-Phospho-L-homoserine <=> L-Threonine. O-Phospho-L-homoserine + H2O <=> L-Threonine + Orthophosphate (R01466, EC 4.2.3.1). Catalysed by threonine synthase: Clole_1355.
* L-Threonine <=> Glycine. L-Threonine <=> Glycine + Acetaldehyde (R00751, EC 4.1.2.48). Catalysed by threonine aldolase: Clole_3099.
* L-Homoserine <=> L-Aspartate 4-semialdehyde. L-Homoserine + NAD+ <=> L-Aspartate 4-semialdehyde + NADH + H+ (R01773, EC 1.1.1.3). Catalysed by homoserine dehydrogenase: Clole_1610.
* L-Homoserine <=> L-Aspartate 4-semialdehyde. L-Homoserine + NADP+ <=> L-Aspartate 4-semialdehyde + NADPH + H+ (R01775, EC 1.1.1.3). Catalysed by homoserine dehydrogenase: Clole_1610.
* L-Homoserine <=> O-Succinyl-L-homoserine. Succinyl-CoA + L-Homoserine <=> CoA + O-Succinyl-L-homoserine (R01777, EC 2.3.1.46). Catalysed by homoserine O-succinyltransferase/O-acetyltransferase: Clole_2882.
* Pectin <=> Pectate. Pectin + n H2O <=> n Methanol + Pectate (R02362, EC 3.1.1.11). Catalysed by pectinesterase: Clole_1221, Clole_2811.
* Digalacturonate <=> D-Galacturonate. Digalacturonate + H2O <=> 2 D-Galacturonate (R07413, EC 3.2.1.67). Catalysed by galacturan 1,4-alpha-galacturonidase: Clole_0606, Clole_3971.
* Pectate <=> 4-(4-Deoxy-alpha-D-gluc-4-enuronosyl)-D-galacturonate. Pectate <=> 4-(4-Deoxy-alpha-D-gluc-4-enuronosyl)-D-galacturonate + Pectate (R02361, EC 4.2.2.2, 4.2.2.9). Catalysed by pectate lyase: Clole_0688; pectate disaccharide-lyase: Clole_0686.
* (S)-Lactate <=> Pyruvate. (S)-Lactate + NAD+ <=> Pyruvate + NADH + H+ (R00703, EC 1.1.1.27). Catalysed by L-lactate dehydrogenase: Clole_1690.
* D-Mannonate <=> D-Fructuronate. D-Mannonate + NAD+ <=> D-Fructuronate + NADH + H+ (R02454, EC 1.1.1.57). Catalysed by fructuronate reductase: Clole_0561.
* (4R,7R)-4-Isopropenyl-7-methyl-2-oxo-oxepanone <=> (3R)-6-Hydroxy-3-isopropenyl-heptanoate. (4R,7R)-4-Isopropenyl-7-methyl-2-oxo-oxepanone + H2O <=> (3R)-6-Hydroxy-3-isopropenyl-heptanoate (R06390, EC 3.1.1.83). Catalysed by epsilon-lactone hydrolase: Clole_0846.
* epsilon-Caprolactone <=> 6-Hydroxyhexanoic acid. epsilon-Caprolactone + H2O <=> 6-Hydroxyhexanoic acid (R03751, EC 3.1.1.83). Catalysed by epsilon-lactone hydrolase: Clole_0846.
* LL-2,6-Diaminoheptanedioate <=> meso-2,6-Diaminoheptanedioate (R02735, EC 5.1.1.7). Catalysed by diaminopimelate epimerase: Clole_4247.
* meso-2,6-Diaminoheptanedioate <=> L-Lysine. meso-2,6-Diaminoheptanedioate <=> L-Lysine + CO2 (R00451, EC 4.1.1.20). Catalysed by diaminopimelate decarboxylase: Clole_2887.
* D-Fructose <=> D-Fructose 1-phosphate. Protein N(pi)-phospho-L-histidine + D-Fructose <=> Protein histidine + D-Fructose 1-phosphate (R03232, EC 2.7.1.202). Catalysed by fructose PTS system EIIA component: Clole_3844.
* Butanal <=> 1-Butanol. Butanal + NADH + H+ <=> 1-Butanol + NAD+ (R03544, EC 1.1.1.-). Catalysed by butanol dehydrogenase: Clole_3219.
* Butanal <=> 1-Butanol. Butanal + NADPH + H+ <=> 1-Butanol + NADP+ (R03545, EC 1.1.1.-). Catalysed by butanol dehydrogenase: Clole_3219.
* D-Allose 6-phosphate <=> D-Allulose 6-phosphate (R09030, EC 5.3.1.6). Catalysed by ribose 5-phosphate isomerase B: Clole_3683.
* O-Phospho-L-serine <=> 3-Phosphonooxypyruvate. O-Phospho-L-serine + 2-Oxoglutarate <=> 3-Phosphonooxypyruvate + L-Glutamate (R04173, EC 2.6.1.52). Catalysed by phosphoserine aminotransferase: Clole_2082.
* 2,3,4,5-Tetrahydrodipicolinate <=> (2S,4S)-4-Hydroxy-2,3,4,5-tetrahydrodipicolinate. 2,3,4,5-Tetrahydrodipicolinate + NAD+ + H2O <=> (2S,4S)-4-Hydroxy-2,3,4,5-tetrahydrodipicolinate + NADH + H+ (R04198, EC 1.17.1.8). Catalysed by 4-hydroxy-tetrahydrodipicolinate reductase: Clole_2956.
* 2,3,4,5-Tetrahydrodipicolinate <=> (2S,4S)-4-Hydroxy-2,3,4,5-tetrahydrodipicolinate. 2,3,4,5-Tetrahydrodipicolinate + NADP+ + H2O <=> (2S,4S)-4-Hydroxy-2,3,4,5-tetrahydrodipicolinate + NADPH + H+ (R04199, EC 1.17.1.8). Catalysed by 4-hydroxy-tetrahydrodipicolinate reductase: Clole_2956.
* N-Succinyl-LL-2,6-diaminoheptanedioate <=> N-Succinyl-2-L-amino-6-oxoheptanedioate. N-Succinyl-LL-2,6-diaminoheptanedioate + 2-Oxoglutarate <=> N-Succinyl-2-L-amino-6-oxoheptanedioate + L-Glutamate (R04475, EC 2.6.1.17). Catalysed by acetylornithine/N-succinyldiaminopimelate aminotransferase: Clole_1393.
* Chloroacetaldehyde <=> Chloroacetic acid. Chloroacetaldehyde + NAD+ + H2O <=> Chloroacetic acid + NADH + H+ (R05286, EC 1.2.1.3). Catalysed by aldehyde dehydrogenase (NAD+): Clole_2175.
* trans-3-Chloro-2-propene-1-ol <=> trans-3-Chloroallyl aldehyde. trans-3-Chloro-2-propene-1-ol + NAD+ <=> trans-3-Chloroallyl aldehyde + NADH + H+ (R05233, EC 1.1.1.1). Catalysed by acetaldehyde dehydrogenase / alcohol dehydrogenase: Clole_0779, Clole_3867.
* trans-3-Chloroallyl aldehyde <=> trans-3-Chloroacrylic acid. trans-3-Chloroallyl aldehyde + H2O <=> trans-3-Chloroacrylic acid + 2 H+ (R05237, EC 1.2.1.3). Catalysed by aldehyde dehydrogenase (NAD+): Clole_2175.
* cis-3-Chloro-2-propene-1-ol <=> cis-3-Chloroallyl aldehyde. cis-3-Chloro-2-propene-1-ol + NAD+ <=> cis-3-Chloroallyl aldehyde + NADH + H+ (R05234, EC 1.1.1.1). Catalysed by acetaldehyde dehydrogenase / alcohol dehydrogenase: Clole_0779, Clole_3867.
* cis-3-Chloroallyl aldehyde <=> cis-3-Chloroacrylic acid. cis-3-Chloroallyl aldehyde + H2O <=> cis-3-Chloroacrylic acid + 2 H+ (R05238, EC 1.2.1.3). Catalysed by aldehyde dehydrogenase (NAD+): Clole_2175.
* Urea-1-carboxylate <=> CO2. Urea-1-carboxylate + H2O <=> 2 CO2 + 2 Ammonia (R00005, EC 3.5.1.54). Catalysed by allophanate hydrolase: Clole_0432.
* D-Mannonate <=> 2-Dehydro-3-deoxy-D-gluconate. D-Mannonate <=> 2-Dehydro-3-deoxy-D-gluconate + H2O (R05606, EC 4.2.1.8). Catalysed by mannonate dehydratase: Clole_0560.
* (4S,7R)-4-Isopropenyl-7-methyl-2-oxo-oxepanone <=> (3S)-6-Hydroxy-3-isopropenyl-heptanoate. (4S,7R)-4-Isopropenyl-7-methyl-2-oxo-oxepanone + H2O <=> (3S)-6-Hydroxy-3-isopropenyl-heptanoate (R06392, EC 3.1.1.83). Catalysed by epsilon-lactone hydrolase: Clole_0846.
* 1-Hydroxymethylnaphthalene <=> 1-Naphthaldehyde. 1-Hydroxymethylnaphthalene + NAD+ <=> 1-Naphthaldehyde + NADH + H+ (R06917, EC 1.1.1.1). Catalysed by acetaldehyde dehydrogenase / alcohol dehydrogenase: Clole_0779, Clole_3867.
* (2-Naphthyl)methanol <=> 2-Naphthaldehyde. (2-Naphthyl)methanol + NAD+ <=> 2-Naphthaldehyde + NADH + H+ (R06927, EC 1.1.1.1). Catalysed by acetaldehyde dehydrogenase / alcohol dehydrogenase: Clole_0779, Clole_3867.
* 2,4-Diamino-6-nitrotoluene <=> 2,4-Diamino-6-hydroxylaminotoluene (R08034, EC 1.2.7.1). Catalysed by pyruvate ferredoxin oxidoreductase alpha subunit: Clole_4160; pyruvate ferredoxin oxidoreductase beta subunit: Clole_4159; pyruvate ferredoxin oxidoreductase delta subunit: Clole_4161; pyruvate ferredoxin oxidoreductase gamma subunit: Clole_4162.
* Guanidine <=> Carboxyguanidine. ATP + Guanidine + HCO3- <=> ADP + Orthophosphate + Carboxyguanidine (R13626, EC 6.3.4.26). Catalysed by urea/guanidine carboxylase: Clole_0431.

## Other genes on the map
* Clole_1219: 4-deoxy-L-threo-5-hexosulose-uronate ketol-isomerase [K01815; EC 5.3.1.17]

## Modules complete in this genome
* Pentose phosphate pathway, non-oxidative phase, fructose-6P => ribose-5P (M00007)
* Galacturonate degradation, bacteria, galacturonate => pyruvate + glyceraldehyde-3P (M00631)
* Phosphate acetyltransferase-acetate kinase pathway, acetyl-CoA => acetate (M00579)
* Nitrogen fixation, nitrogen => ammonia (M00175)

## Related pathways
* Glycolysis / Gluconeogenesis; Citrate cycle (TCA cycle); Pentose phosphate pathway; Fructose and mannose metabolism; Ascorbate and aldarate metabolism; Purine metabolism; Glycine, serine and threonine metabolism; Lysine biosynthesis; Lysine degradation; Tyrosine metabolism; Phenylalanine metabolism; Benzoate degradation; Phosphonate and phosphinate metabolism; Pyruvate metabolism; Chloroalkane and chloroalkene degradation; Naphthalene degradation; Glyoxylate and dicarboxylate metabolism; Methane metabolism; Vitamin B6 metabolism; Nicotinate and nicotinamide metabolism; Atrazine degradation; Limonene degradation; Nitrogen metabolism; Sulfur metabolism
